One subsystem of KBase model GCF_001584185.1, a genome-scale metabolic model of Collimonas pratensis: 11 reactions and 12 genes.
The model file names no subsystems; reactions are grouped by the subsystem or pathway that their identifiers have in BiGG, VMH, KEGG or MetaCyc, so a group may be only a fragment of its pathway.

1. (S)-malate:NAD+ oxidoreductase, EC 1.1.1.299, 1.1.1.37
   NAD + L-Malate <-> NADH + Oxaloacetate + H+  (cytosol)
   Genes: CPter91_RS10590
   KEGG R00342

2. acetyl-CoA:oxaloacetate C-acetyltransferase (thioester-hydrolysing), EC 2.3.3.1, 2.3.3.16, 2.3.3.3
   H2O + Acetyl-CoA + Oxaloacetate -> CoA + H+ + Citrate  (cytosol)
   Genes: CPter91_RS10625 and CPter91_RS17840
   KEGG R00351

3. citrate hydro-lyase (cis-aconitate-forming), EC 4.2.1.3, 4.2.1.4
   Citrate <-> H2O + cis-Aconitate  (cytosol)
   Genes: CPter91_RS10575
   KEGG R01325

4. isocitrate hydro-lyase (cis-aconitate-forming), EC 4.2.1.3
   Isocitrate <-> H2O + cis-Aconitate  (cytosol)
   Genes: CPter91_RS10575
   KEGG R01900

5. Succinate:CoA ligase (ADP-forming), EC 6.2.1.5
   ATP + CoA + Succinate <-> ADP + Phosphate + Succinyl-CoA  (cytosol)
   Genes: CPter91_RS21425 and CPter91_RS21420
   KEGG R00405

6. succinyl-CoA:enzyme N6-(dihydrolipoyl)lysine S-succinyltransferase, EC 2.3.1.61
   Succinyl-CoA + Dihydrolipoamide <-> CoA + S-Succinyldihydrolipoamide  (cytosol)
   Genes: CPter91_RS10635
   KEGG R02570

7. 3-Carboxy-1-hydroxypropyl-ThPP:lipoamde, EC 1.2.4.2
   Lipoamide + 3-Carboxy-1-hydroxypropyl-ThPP <-> TPP + S-Succinyldihydrolipoamide  (cytosol)
   Genes: CPter91_RS10630
   KEGG R03316

8. 2-Oxoglutarate:Thiamin diphosphate 2-oxidoreductase(decarboxylating, EC 1.2.4.2
   2-Oxoglutarate + TPP + H+ -> CO2 + 3-Carboxy-1-hydroxypropyl-ThPP  (cytosol)
   Genes: CPter91_RS10630
   KEGG R00621

9. (S)-malate hydro-lyase (fumarate-forming), EC 4.2.1.2
   L-Malate <-> H2O + Fumarate  (cytosol)
   Genes: CPter91_RS18995 or CPter91_RS18025
   KEGG R01082

10. Isocitrate:NADP+ oxidoreductase (decarboxylating), EC 1.1.1.42
   NADP + Isocitrate <-> NADPH + H+ + Oxalosuccinate  (cytosol)
   Genes: CPter91_RS05620 and CPter91_RS07935
   KEGG R01899

11. oxalosuccinate carboxy-lyase (2-oxoglutarate-forming), EC 1.1.1.42, 4.1.1.-
   H+ + Oxalosuccinate -> CO2 + 2-Oxoglutarate  (cytosol)
   Genes: CPter91_RS05620 and CPter91_RS07935
   KEGG R00268

Subsystem: Citrate cycle (TCA cycle)